Cardiolipin Biosynthesis CL(15:0/17:0/22:0/25:0) (SMP0279386)

Organism: Mus musculus
Category: Metabolite Pathway / Metabolic

Description
Cardiolipin (CL) is an important component of the inner mitochondrial membrane where it constitutes about 20% of the total lipid composition. It is essential for the optimal function of numerous enzymes that are involved in mitochondrial energy metabolism (Wikipedia). Cardiolipin biosynthesis occurs mainly in the mitochondria, but there also exists an alternative synthesis route for CDP-diacylglycerol that takes place in the endoplasmic reticulum. This second route may supplement this pathway. All membrane-localized enzymes are coloured dark green in the image. First, dihydroxyacetone phosphate (or glycerone phosphate) from glycolysis is used by the cytosolic enzyme glycerol-3-phosphate dehydrogenase [NAD(+)] to synthesize sn-glycerol 3-phosphate. Second, the mitochondrial outer membrane enzyme glycerol-3-phosphate acyltransferase esterifies an acyl-group to the sn-1 position of sn-glycerol 3-phosphate to form 1-acyl-sn-glycerol 3-phosphate (lysophosphatidic acid or LPA). Third, the enzyme 1-acyl-sn-glycerol-3-phosphate acyltransferase converts LPA into phosphatidic acid (PA or 1,2-diacyl-sn-glycerol 3-phosphate) by esterifying an acyl-group to the sn-2 position of the glycerol backbone. PA is then transferred to the inner mitochondrial membrane to continue cardiolipin synthesis. Fourth, magnesium-dependent phosphatidate cytidylyltransferase catalyzes the conversion of PA into CDP-diacylglycerol. Fifth, CDP-diacylglycerol--glycerol-3-phosphate 3-phosphatidyltransferase synthesizes phosphatidylglycerophosphate (PGP). Sixth, phosphatidylglycerophosphatase and protein-tyrosine phosphatase dephosphorylates PGP to form phosphatidylglycerol (PG). Last, cardiolipin synthase catalyzes the synthesis of cardiolipin by transferring a phosphatidyl group from a second CDP-diacylglycerol to PG. It requires a divalent metal cation cofactor.

Reactions among these elements
1. Dihydroxyacetone phosphate + NADH => Glycerol 3-phosphate + NAD; catalysed by Glycerol-3-phosphate dehydrogenase [NAD(+)], cytoplasmic (Gpd1)
2. Pentadecanoyl-CoA + Glycerol 3-phosphate => Coenzyme A + LysoPA(15:0/0:0); catalysed by Glycerol-3-phosphate acyltransferase (Gpam), glycerol-3-phosphate acyltransferase

Proteins
Glycerol-3-phosphate dehydrogenase [NAD(+)], cytoplasmic (Gpd1, P13707); Glycerol-3-phosphate dehydrogenase [NAD(+)], cytoplasmic (Gpd1, Q5DTS5); 1-Acyl-sn-glycerol-3-phosphate acyltransferase epsilon (Agpat5, Q9D1E8); 1-acyl-sn-glycerol-3-phosphate acyltransferase epsilon (Agpat5, Q8CGN6); Phosphatidate cytidylyltransferase 2 (Cds2, Q99L43); Phosphatidate cytidylyltransferase 2 (Cds2, Q6NSU1); CDP-diacylglycerol--glycerol-3-phosphate 3-phosphatidyltransferase, mitochondrial (Pgs1, Q8BHF7); CDP-diacylglycerol--glycerol-3-phosphate 3-phosphatidyltransferase, mitochondrial (Pgs1, Q8R4R7); Phosphatidylglycerophosphatase and protein-tyrosine phosphatase 1 (Ptpmt1, Q66GT5); Phosphatidylglycerophosphatase and protein-tyrosine phosphatase 1 (Ptpmt1, Q9D622); Glycerol-3-phosphate acyltransferase; Cardiolipin synthase

Genes in the diagram
Gpam, Crls1

Metabolites
CDP-DG(22:0/25:0); Coenzyme A; Cytidine monophosphate; Cytidine triphosphate; Dihydroxyacetone phosphate; Glycerol 3-phosphate; Heptadecanoyl-CoA; Hydrogen Ion; LysoPA(15:0/0:0); NAD; NADH; Pentadecanoyl-CoA; PG(16:0/16:0); Phosphate; Pyrophosphate; Water

References
PMID 3027100, PMID 3755721, PMID 3015943, PMID 1721057, PMID 16682971, PMID 16141072